Transport, Inner Membrane in an organism or community that the file does not name (part 2 of 3)
Subsystem of P1_C12 (Mvgnu/glyclact), a genome-scale metabolic model of an organism or community that the file does not name. It holds 391 reactions and 341 genes.
The model file names no subsystems; reactions are grouped by the subsystem or pathway that their identifiers have in BiGG, VMH, KEGG or MetaCyc, so a group may be only a fragment of its pathway.

- D-Galactose [periplasm] + H+ [periplasm] => D-Galactose [cytosol] + H+ [cytosol]. D-galactose transport in via proton symport (periplasm), encoded by FDLLJNEI_01863.
- D-Glucosamine 6-phosphate [periplasm] + 2 Phosphate [cytosol] => D-Glucosamine 6-phosphate [cytosol] + 2 Phosphate [periplasm]. D-Glucosamine 6-phosphate transport via phosphate antiport (periplasm), encoded by FDLLJNEI_02545.
- D-Gluconate [periplasm] + H+ [periplasm] => D-Gluconate [cytosol] + H+ [cytosol]. D-gluconate transport via proton symport, reversible (periplasm), encoded by FDLLJNEI_02276 or FDLLJNEI_02293 or FDLLJNEI_02562 or FDLLJNEI_03752 or FDLLJNEI_03800.
- D-Glucarate [periplasm] + H+ [periplasm] => D-Glucarate [cytosol] + H+ [cytosol]. D-glucarate transport via proton symport, reversible (periplasm), encoded by FDLLJNEI_01038 or FDLLJNEI_02076 or FDLLJNEI_03263 or FDLLJNEI_04156.
- D-Glucuronate [periplasm] + H+ [periplasm] => D-Glucuronate [cytosol] + H+ [cytosol]. D-glucuronate transport via proton symport, reversible (periplasm), encoded by FDLLJNEI_00216 or FDLLJNEI_02049 or FDLLJNEI_04259 or (FDLLJNEI_03724 and FDLLJNEI_03725 and FDLLJNEI_03726).
- ATP [cytosol] + D-Glucose [periplasm] + H2O [cytosol] => ADP [cytosol] + D-Glucose [cytosol] + H+ [cytosol] + Phosphate [cytosol]. D-glucose transport via ABC system (periplasm) (EC 3.6.3.17), encoded by (FDLLJNEI_03166 and FDLLJNEI_03168) or (FDLLJNEI_03166 and FDLLJNEI_03167 and FDLLJNEI_03168).
- D-Glucose [periplasm] + H+ [periplasm] => D-Glucose [cytosol] + H+ [cytosol]. D-glucose transport in via proton symport (periplasm), encoded by FDLLJNEI_01863.
- ATP [cytosol] + L-Glutamine [periplasm] + H2O [cytosol] => ADP [cytosol] + L-Glutamine [cytosol] + H+ [cytosol] + Phosphate [cytosol]. L-glutamine transport via ABC system (periplasm) (EC 3.6.3.21), encoded by FDLLJNEI_00829 or (FDLLJNEI_00181 and FDLLJNEI_00182 and FDLLJNEI_00183).
- ATP [cytosol] + L-Glutamate [periplasm] + H2O [cytosol] => ADP [cytosol] + L-Glutamate [cytosol] + H+ [cytosol] + Phosphate [cytosol]. L-glutamate transport via ABC system (periplasm) (EC 3.6.3.21), encoded by (FDLLJNEI_00828 and FDLLJNEI_00829) or (FDLLJNEI_01733 and FDLLJNEI_01734 and FDLLJNEI_01735) or (FDLLJNEI_01734 and FDLLJNEI_01735 and FDLLJNEI_01737) or (FDLLJNEI_01733 and FDLLJNEI_01734 and FDLLJNEI_01735 and FDLLJNEI_01737) or (FDLLJNEI_02209 and FDLLJNEI_02210 and FDLLJNEI_02211 and FDLLJNEI_02212).
- 4-Aminobutanoate [cytosol] + L-Glutamate [periplasm] <=> 4-Aminobutanoate [periplasm] + L-Glutamate [cytosol]. 4-aminobutyrate/glutamate antiport (periplasm), encoded by FDLLJNEI_04741.
- 4-Aminobutanoate [periplasm] + H+ [periplasm] => 4-Aminobutanoate [cytosol] + H+ [cytosol]. 4-aminobutyrate transport in via proton symport (periplasm), encoded by FDLLJNEI_04540.
- L-Glutamate [periplasm] + H+ [periplasm] => L-Glutamate [cytosol] + H+ [cytosol]. L-glutamate transport via proton symport, reversible (periplasm), encoded by FDLLJNEI_01879 or FDLLJNEI_04396.
- L-Glutamate [periplasm] + Sodium [periplasm] => L-Glutamate [cytosol] + Sodium [cytosol]. Na+/glutamate symport (periplasm), encoded by FDLLJNEI_01879 or FDLLJNEI_02493.
- D-Glyceraldehyde [periplasm] <=> D-Glyceraldehyde [cytosol]. Glyceraldehyde facilitated diffusion (periplasm), encoded by FDLLJNEI_04279.
- ATP [cytosol] + Glycerol 2-phosphate [periplasm] + H2O [cytosol] => ADP [cytosol] + Glycerol 2-phosphate [cytosol] + H+ [cytosol] + Phosphate [cytosol]. Sn-Glycerol 2-phosphate transport via ABC system (periplasm), encoded by FDLLJNEI_02308 and FDLLJNEI_02309 and FDLLJNEI_02310 and FDLLJNEI_02311.
- ATP [cytosol] + Glycerol 3-phosphate [periplasm] + H2O [cytosol] => ADP [cytosol] + Glycerol 3-phosphate [cytosol] + H+ [cytosol] + Phosphate [cytosol]. Sn-Glycerol 3-phosphate transport via ABC system (periplasm) (EC 3.6.3.20), encoded by (FDLLJNEI_01162 and FDLLJNEI_02039) or (FDLLJNEI_02308 and FDLLJNEI_02309 and FDLLJNEI_02310 and FDLLJNEI_02311).
- Glycerol 3-phosphate [periplasm] + Phosphate [cytosol] => Glycerol 3-phosphate [cytosol] + Phosphate [periplasm]. Glycerol-3-phosphate : phosphate antiporter (periplasm), encoded by FDLLJNEI_03256.
- (R)-Glycerate [periplasm] + H+ [periplasm] => (R)-Glycerate [cytosol] + H+ [cytosol]. D-glycerate transport via proton symport, reversible (periplasm), encoded by FDLLJNEI_01038 or FDLLJNEI_02076 or FDLLJNEI_04156.
- Glycolate [periplasm] + H+ [periplasm] => Glycolate [cytosol] + H+ [cytosol]. Glycolate transport via proton symport, reversible (periplasm), encoded by FDLLJNEI_02443.
- Glycolate [periplasm] + Sodium [periplasm] => Glycolate [cytosol] + Sodium [cytosol]. Glycolate transport via sodium symport (periplasm), encoded by FDLLJNEI_04386.
- Glycerol [cytosol] <=> Glycerol [periplasm]. Glycerol transport via channel (periplasm), encoded by FDLLJNEI_04279 (can also be spontaneous).
- Guanine [periplasm] + H+ [periplasm] => Guanine [cytosol] + H+ [cytosol]. Guanine transport in via proton symport (periplasm), encoded by FDLLJNEI_02494.
- Guanine [periplasm] <=> Guanine [cytosol]. Guanine transport via diffusion (periplasm), encoded by FDLLJNEI_04378.
- L-gulonate [periplasm] + H+ [periplasm] => L-gulonate [cytosol] + H+ [cytosol]. L-gulonate transport, no gene assigned.
- H2O [periplasm] <=> H2O [cytosol]. H2O transport via diffusion (periplasm), encoded by FDLLJNEI_03099 (can also be spontaneous).
- Hydrogen [periplasm] <=> Hydrogen [cytosol]. Hydrogen transport diffusion (periplasm), spontaneous (no gene).
- 3-hydroxycinnamic acid [periplasm] + H+ [periplasm] => 3-hydroxycinnamic acid [cytosol] + H+ [cytosol]. 3-hydroxycinnamic acid transport via proton symport, reversible (periplasm), encoded by FDLLJNEI_01426.
- H+ [periplasm] + Hexanoate (n-C6:0) [periplasm] => H+ [cytosol] + Hexanoate (n-C6:0) [cytosol]. Hexanoate transport via proton symport, reversible (periplasm), encoded by FDLLJNEI_03248.
- ATP [cytosol] + H2O [cytosol] + L-Histidine [periplasm] => ADP [cytosol] + H+ [cytosol] + L-Histidine [cytosol] + Phosphate [cytosol]. L-histidine transport via ABC system (periplasm) (EC 3.6.3.21), encoded by FDLLJNEI_01040 or (FDLLJNEI_02209 and FDLLJNEI_02210 and FDLLJNEI_02211 and FDLLJNEI_02212) or (FDLLJNEI_03318 and FDLLJNEI_03319 and FDLLJNEI_03320 and FDLLJNEI_03321).
- H+ [periplasm] + L-Histidine [periplasm] => H+ [cytosol] + L-Histidine [cytosol]. L-histidine reversible transport via proton symport (periplasm), encoded by FDLLJNEI_02338 or FDLLJNEI_03476.
- H+ [periplasm] + L-Homoserine [cytosol] => H+ [cytosol] + L-Homoserine [periplasm]. L-homoserineserine efflux via proton symport, encoded by FDLLJNEI_00185 or FDLLJNEI_04597.
- 3-(3-hydroxy-phenyl)propionate [periplasm] + H+ [periplasm] => 3-(3-hydroxy-phenyl)propionate [cytosol] + H+ [cytosol]. 3-(3-hydroxyphenyl)propionate transport via proton symport, reversible (periplasm), encoded by FDLLJNEI_01426.
- Hypoxanthine [periplasm] <=> Hypoxanthine [cytosol]. Hypoxanthine transport (periplasm), encoded by FDLLJNEI_04378.
- Isocitrate [periplasm] + Sodium [periplasm] => Isocitrate [cytosol] + Sodium [cytosol]. Citrate transport via sodium symport  periplasm, encoded by FDLLJNEI_02706 and FDLLJNEI_02708.
- Isocitrate [periplasm] => Isocitrate [cytosol]. Isocitrate transport periplasm, encoded by FDLLJNEI_04531 and FDLLJNEI_04532 and FDLLJNEI_04533.
- H+ [periplasm] + L-Idonate [periplasm] => H+ [cytosol] + L-Idonate [cytosol]. L-idonate transport via proton symport, reversible (periplasm) (EC 3.6.3), encoded by FDLLJNEI_03752.
- H+ [periplasm] + Indole [periplasm] => H+ [cytosol] + Indole [cytosol]. Indole transport via proton symport, irreversible (periplasm), encoded by FDLLJNEI_01545 or FDLLJNEI_04495 or (FDLLJNEI_01966 and FDLLJNEI_02206) or (FDLLJNEI_02206 and FDLLJNEI_02207) or (FDLLJNEI_02207 and FDLLJNEI_03083) or (FDLLJNEI_01966 and FDLLJNEI_02206 and FDLLJNEI_02207).
- H+ [periplasm] + Indole [periplasm] => H+ [cytosol] + Indole [cytosol]. Indole transport via proton symport, reversible (periplasm), encoded by FDLLJNEI_02100.
- Myo-Inositol [periplasm] + Sodium [periplasm] => Myo-Inositol [cytosol] + Sodium [cytosol]. Na+/myo-inositol symporter (periplasm), encoded by FDLLJNEI_02568.
- ATP [cytosol] + H2O [cytosol] + Isethionic acid [periplasm] => ADP [cytosol] + H+ [cytosol] + Isethionic acid [cytosol] + Phosphate [cytosol]. Isethionate transport via ABC system (periplasm), encoded by FDLLJNEI_00338 or (FDLLJNEI_00335 and FDLLJNEI_00338) or (FDLLJNEI_00336 and FDLLJNEI_00338) or (FDLLJNEI_00335 and FDLLJNEI_00336 and FDLLJNEI_00338) or (FDLLJNEI_01431 and FDLLJNEI_01432 and FDLLJNEI_01433).
- L-alanine-D-glutamate [periplasm] + H+ [periplasm] => L-alanine-D-glutamate [cytosol] + H+ [cytosol]. L-alanyl-D-glutamate transport in via proton symport (periplasm), encoded by FDLLJNEI_00039 or FDLLJNEI_00906 or FDLLJNEI_02353.
- L-alanine-L-glutamate [periplasm] + H+ [periplasm] => L-alanine-L-glutamate [cytosol] + H+ [cytosol]. L-alanyl-L-glutamate transport in via proton symport (periplasm), encoded by FDLLJNEI_00039 or FDLLJNEI_00906 or FDLLJNEI_02353.
- L-Cysteate [periplasm] + ATP [cytosol] + H2O [cytosol] => L-Cysteate [cytosol] + ADP [cytosol] + H+ [cytosol] + Phosphate [cytosol]. L-cysteate transport via ABC system (periplasm), no gene assigned.
- H+ [periplasm] + Lipoate [periplasm] => H+ [cytosol] + Lipoate [cytosol]. Lipoate transport via proton symport (periplasm), no gene assigned.
- H+ [periplasm] + L-Lyxose [periplasm] => H+ [cytosol] + L-Lyxose [cytosol]. L-Lyxose transport via proton symport (periplasm), encoded by FDLLJNEI_04256.
- H+ [periplasm] + L-Lactate [periplasm] => H+ [cytosol] + L-Lactate [cytosol]. L-lactate reversible transport via proton symport (periplasm), encoded by FDLLJNEI_02443.
- 2 H+ [periplasm] + D-Malate [periplasm] => 2 H+ [cytosol] + D-Malate [cytosol]. D-Malate transport via proton symport (2 H) (periplasm), encoded by FDLLJNEI_02383.
- ATP [cytosol] + H2O [cytosol] + Maltohexaose [periplasm] => ADP [cytosol] + H+ [cytosol] + Maltohexaose [cytosol] + Phosphate [cytosol]. Maltohexaose transport via ABC system (periplasm), encoded by (FDLLJNEI_02039 and FDLLJNEI_04348 and FDLLJNEI_04350) or (FDLLJNEI_04348 and FDLLJNEI_04349 and FDLLJNEI_04350 and FDLLJNEI_04351).
- ATP [cytosol] + H2O [cytosol] + Maltopentaose [periplasm] => ADP [cytosol] + H+ [cytosol] + Maltopentaose [cytosol] + Phosphate [cytosol]. Maltopentaose transport via ABC system (periplasm), encoded by (FDLLJNEI_02039 and FDLLJNEI_04348 and FDLLJNEI_04350) or (FDLLJNEI_04348 and FDLLJNEI_04349 and FDLLJNEI_04350 and FDLLJNEI_04351).
- ATP [cytosol] + H2O [cytosol] + Maltotriose [periplasm] => ADP [cytosol] + H+ [cytosol] + Maltotriose [cytosol] + Phosphate [cytosol]. Maltotriose transport via ABC system (periplasm) (EC 3.6.3), encoded by (FDLLJNEI_02039 and FDLLJNEI_04348 and FDLLJNEI_04350) or (FDLLJNEI_04348 and FDLLJNEI_04349 and FDLLJNEI_04350 and FDLLJNEI_04351).
- ATP [cytosol] + H2O [cytosol] + Maltotetraose [periplasm] => ADP [cytosol] + H+ [cytosol] + Maltotetraose [cytosol] + Phosphate [cytosol]. Maltotetraose transport via ABC system (periplasm) (EC 3.6.3), encoded by (FDLLJNEI_02039 and FDLLJNEI_04348 and FDLLJNEI_04350) or (FDLLJNEI_04348 and FDLLJNEI_04349 and FDLLJNEI_04350 and FDLLJNEI_04351).
- ATP [cytosol] + H2O [cytosol] + Maltose [periplasm] => ADP [cytosol] + H+ [cytosol] + Maltose [cytosol] + Phosphate [cytosol]. Maltose transport via ABC system (periplasm) (EC 3.6.3.19), encoded by (FDLLJNEI_02039 and FDLLJNEI_04348 and FDLLJNEI_04350) or (FDLLJNEI_04348 and FDLLJNEI_04349 and FDLLJNEI_04350 and FDLLJNEI_04351).
- 2 H+ [periplasm] + L-Malate [periplasm] => 2 H+ [cytosol] + L-Malate [cytosol]. Malate transport via proton symport (2 H) (periplasm), encoded by FDLLJNEI_02383 or FDLLJNEI_03810.
- 3 H+ [periplasm] + L-Malate [periplasm] => 3 H+ [cytosol] + L-Malate [cytosol]. Malate transport via proton symport (3 H) (periplasm), encoded by FDLLJNEI_03185 or FDLLJNEI_04004 or FDLLJNEI_04451 or FDLLJNEI_04718.
- D-Mannose 6-phosphate [periplasm] + 2 Phosphate [cytosol] => D-Mannose 6-phosphate [cytosol] + 2 Phosphate [periplasm]. Mannose-6-phosphate transport via phosphate antiport (periplasm), encoded by FDLLJNEI_02545.
- Methanol [periplasm] <=> Methanol [cytosol]. Methanol reversible transport via diffusion (periplasm), spontaneous (no gene).
- ATP [cytosol] + H2O [cytosol] + D-Methionine [periplasm] => ADP [cytosol] + H+ [cytosol] + D-Methionine [cytosol] + Phosphate [cytosol]. D-methionine transport via ABC system (periplasm), encoded by (FDLLJNEI_01590 and FDLLJNEI_01591) or (FDLLJNEI_01590 and FDLLJNEI_03391) or (FDLLJNEI_03390 and FDLLJNEI_03392) or (FDLLJNEI_01589 and FDLLJNEI_01590 and FDLLJNEI_01591) or (FDLLJNEI_03390 and FDLLJNEI_03391 and FDLLJNEI_03392).
- H+ [periplasm] + 1-O-methyl-Beta-D-glucuronate [periplasm] => H+ [cytosol] + 1-O-methyl-Beta-D-glucuronate [cytosol]. 1-O-methyl-Beta-D-glucuronate transport via proton symport (periplasm), encoded by FDLLJNEI_04292.
- ATP [cytosol] + H2O [cytosol] + L-Methionine Sulfoxide [periplasm] => ADP [cytosol] + H+ [cytosol] + L-Methionine Sulfoxide [cytosol] + Phosphate [cytosol]. L-methionine S-oxide transport via ABC system (periplasm), no gene assigned.
- ATP [cytosol] + H2O [cytosol] + L-methionine-R-sulfoxide [periplasm] => ADP [cytosol] + H+ [cytosol] + L-methionine-R-sulfoxide [cytosol] + Phosphate [cytosol]. L-methionine R-oxide transport via ABC system (periplasm), no gene assigned.
- H+ [periplasm] + Magnesium [periplasm] => H+ [cytosol] + Magnesium [cytosol]. Magnesium transport in via proton symport (periplasm), encoded by FDLLJNEI_01132.
- H+ [periplasm] + S-Methyl-L-methionine [periplasm] => H+ [cytosol] + S-Methyl-L-methionine [cytosol]. S-methylmethionine permease (periplasm), encoded by FDLLJNEI_01427.
- ATP [cytosol] + H2O [cytosol] + Methanesulfonate [periplasm] => ADP [cytosol] + H+ [cytosol] + Methanesulfonate [cytosol] + Phosphate [cytosol]. Methanesulfonate transport via ABC system (periplasm), encoded by FDLLJNEI_00338 or (FDLLJNEI_00335 and FDLLJNEI_00338) or (FDLLJNEI_00336 and FDLLJNEI_00338) or (FDLLJNEI_00335 and FDLLJNEI_00336 and FDLLJNEI_00338).
- M-Xylene [periplasm] <=> M-Xylene [cytosol]. Passive diffusion, no gene assigned.
- Nitrogen [periplasm] <=> Nitrogen [cytosol]. Nitrogen exchange, diffusion (periplasm), no gene assigned.
- Nicotinate [periplasm] => Nicotinate [cytosol]. Nicotinic acid uptake (periplasm), no gene assigned.
- H+ [periplasm] + Ammonium [cytosol] => H+ [cytosol] + Ammonium [periplasm]. Ammonia transport out via proton antiport, encoded by FDLLJNEI_02752.
- NMN [periplasm] => NMN [cytosol]. NMN permease (periplasm), encoded by FDLLJNEI_00100.
- H+ [periplasm] + Nitrate [periplasm] => H+ [cytosol] + Nitrate [cytosol]. Nitrate transport in via proton symport (periplasm), encoded by FDLLJNEI_01562.
- 2 H+ [periplasm] + Oxaloacetate [periplasm] => 2 H+ [cytosol] + Oxaloacetate [cytosol]. Oxaloacetate transport via proton symport 2 H  periplasm, encoded by FDLLJNEI_02383.
- 2 H+ [periplasm] + Orotate [periplasm] => 2 H+ [cytosol] + Orotate [cytosol]. Orotate transport via proton symport (2 H) (periplasm), encoded by FDLLJNEI_02383 or FDLLJNEI_03810.
- ATP [cytosol] + H2O [cytosol] + 1,2-didodecanoyl-sn-glycerol 3-phosphate [cytosol] => ADP [cytosol] + H+ [cytosol] + 1,2-didodecanoyl-sn-glycerol 3-phosphate [periplasm] + Phosphate [cytosol]. Phosphatidate transport via ABC system (n-C12:0, periplasm), encoded by FDLLJNEI_00315 or FDLLJNEI_01525.
- ATP [cytosol] + H2O [cytosol] + 1,2-ditetradecanoyl-sn-glycerol 3-phosphate [cytosol] => ADP [cytosol] + H+ [cytosol] + 1,2-ditetradecanoyl-sn-glycerol 3-phosphate [periplasm] + Phosphate [cytosol]. Phosphatidate transport via ABC system (n-C14:0, periplasm), encoded by FDLLJNEI_00315 or FDLLJNEI_01525.
- ATP [cytosol] + H2O [cytosol] + 1,2-ditetradec-7-enoyl-sn-glycerol 3-phosphate [cytosol] => ADP [cytosol] + H+ [cytosol] + 1,2-ditetradec-7-enoyl-sn-glycerol 3-phosphate [periplasm] + Phosphate [cytosol]. Phosphatidate transport via ABC system (n-C14:1, periplasm), encoded by FDLLJNEI_00315 or FDLLJNEI_01525.
- ATP [cytosol] + H2O [cytosol] + 1,2-dihexadecanoyl-sn-glycerol 3-phosphate [cytosol] => ADP [cytosol] + H+ [cytosol] + 1,2-dihexadecanoyl-sn-glycerol 3-phosphate [periplasm] + Phosphate [cytosol]. Phosphatidate transport via ABC system (n-C16:0, periplasm), encoded by FDLLJNEI_00315 or FDLLJNEI_01525.
- ATP [cytosol] + H2O [cytosol] + 1,2-dihexadec-9-enoyl-sn-glycerol 3-phosphate [cytosol] => ADP [cytosol] + H+ [cytosol] + 1,2-dihexadec-9-enoyl-sn-glycerol 3-phosphate [periplasm] + Phosphate [cytosol]. Phosphatidate transport via ABC system (n-C16:1, periplasm), encoded by FDLLJNEI_00315 or FDLLJNEI_01525.
- ATP [cytosol] + H2O [cytosol] + 1,2-dioctadecanoyl-sn-glycerol 3-phosphate [cytosol] => ADP [cytosol] + H+ [cytosol] + 1,2-dioctadecanoyl-sn-glycerol 3-phosphate [periplasm] + Phosphate [cytosol]. Phosphatidate transport via ABC system (n-C18:0, periplasm), encoded by FDLLJNEI_00315 or FDLLJNEI_01525.
- ATP [cytosol] + H2O [cytosol] + 1,2-dioctadec-11-enoyl-sn-glycerol 3-phosphate [cytosol] => ADP [cytosol] + H+ [cytosol] + 1,2-dioctadec-11-enoyl-sn-glycerol 3-phosphate [periplasm] + Phosphate [cytosol]. Phosphatidate transport via ABC system (n-C18:1, periplasm), encoded by FDLLJNEI_00315 or FDLLJNEI_01525.
- Sodium [periplasm] + Phenylacetic acid [periplasm] <=> Sodium [cytosol] + Phenylacetic acid [cytosol]. Phenylacetic acid transport via sodium symport MSF, no gene assigned.
- ATP [cytosol] + H2O [cytosol] + Phosphatidylethanolamine (didodecanoyl, n-C12:0) [cytosol] => ADP [cytosol] + H+ [cytosol] + Phosphatidylethanolamine (didodecanoyl, n-C12:0) [periplasm] + Phosphate [cytosol]. Phosphatidylethanolamine transport via ABC system (n-C12:0, periplasm), encoded by FDLLJNEI_00315 or FDLLJNEI_01525.
- ATP [cytosol] + H2O [cytosol] + Phosphatidylethanolamine (ditetradecanoyl, n-C14:0) [cytosol] => ADP [cytosol] + H+ [cytosol] + Phosphatidylethanolamine (ditetradecanoyl, n-C14:0) [periplasm] + Phosphate [cytosol]. Phosphatidylethanolamine transport via ABC system (n-C14:0, periplasm), encoded by FDLLJNEI_00315 or FDLLJNEI_01525.
- ATP [cytosol] + H2O [cytosol] + Phosphatidylethanolamine (ditetradec-7-enoyl, n-C14:1) [cytosol] => ADP [cytosol] + H+ [cytosol] + Phosphatidylethanolamine (ditetradec-7-enoyl, n-C14:1) [periplasm] + Phosphate [cytosol]. Phosphatidylethanolamine transport via ABC system (n-C14:1, periplasm), encoded by FDLLJNEI_00315 or FDLLJNEI_01525.
- ATP [cytosol] + H2O [cytosol] + Phosphatidylethanolamine (dihexadecanoyl, n-C16:0) [cytosol] => ADP [cytosol] + H+ [cytosol] + Phosphatidylethanolamine (dihexadecanoyl, n-C16:0) [periplasm] + Phosphate [cytosol]. Phosphatidylethanolamine transport via ABC system (n-C16:0, periplasm), encoded by FDLLJNEI_00315 or FDLLJNEI_01525.
- ATP [cytosol] + H2O [cytosol] + Phosphatidylethanolamine (dihexadec-9enoyl, n-C16:1) [cytosol] => ADP [cytosol] + H+ [cytosol] + Phosphatidylethanolamine (dihexadec-9enoyl, n-C16:1) [periplasm] + Phosphate [cytosol]. Phosphatidylethanolamine transport via ABC system (n-C16:1, periplasm), encoded by FDLLJNEI_00315 or FDLLJNEI_01525.
- ATP [cytosol] + H2O [cytosol] + Phosphatidylethanolamine (dioctadecanoyl, n-C18:0) [cytosol] => ADP [cytosol] + H+ [cytosol] + Phosphatidylethanolamine (dioctadecanoyl, n-C18:0) [periplasm] + Phosphate [cytosol]. Phosphatidylethanolamine transport via ABC system (n-C18:0, periplasm), encoded by FDLLJNEI_00315 or FDLLJNEI_01525.
- ATP [cytosol] + H2O [cytosol] + Phosphatidylethanolamine (dioctadec-11-enoyl, n-C18:1) [cytosol] => ADP [cytosol] + H+ [cytosol] + Phosphatidylethanolamine (dioctadec-11-enoyl, n-C18:1) [periplasm] + Phosphate [cytosol]. Phosphatidylethanolamine transport via ABC system (n-C18:1, periplasm), encoded by FDLLJNEI_00315 or FDLLJNEI_01525.
- Phosphoenolpyruvate [periplasm] + Phosphate [cytosol] => Phosphoenolpyruvate [cytosol] + Phosphate [periplasm]. Phosphoenolpyruvate phosphate antiporter periplasm, encoded by FDLLJNEI_03363.
- N-Acetyl-D-glucosamine [periplasm] + Phosphoenolpyruvate [cytosol] => N-Acetyl-D-glucosamine 6-phosphate [cytosol] + Pyruvate [cytosol]. N-Acetyl-D-glucosamine transport via PEP:Pyr PTS  (periplasm), encoded by FDLLJNEI_04018 or (FDLLJNEI_00011 and FDLLJNEI_04017 and FDLLJNEI_04018) or (FDLLJNEI_00490 and FDLLJNEI_04016 and FDLLJNEI_04018) or (FDLLJNEI_00490 and FDLLJNEI_04016 and FDLLJNEI_04017 and FDLLJNEI_04018).
- N-Acetyl-D-mannosamine [periplasm] + Phosphoenolpyruvate [cytosol] => N-Acetyl-D-mannosamine 6-phosphate [cytosol] + Pyruvate [cytosol]. N-acetyl-D-mannosamine transport via PTS  (periplasm), encoded by (FDLLJNEI_03566 and FDLLJNEI_04018) or (FDLLJNEI_02785 and FDLLJNEI_02786 and FDLLJNEI_02787 and FDLLJNEI_04017 and FDLLJNEI_04018).
- N-Acetylmuramate [periplasm] + Phosphoenolpyruvate [cytosol] => N-acetylmuramate 6-phosphate [cytosol] + Pyruvate [cytosol]. N-acetylmuramate transport via PEP:Pyr PTS (periplasm), encoded by FDLLJNEI_04016 and FDLLJNEI_04017 and FDLLJNEI_04018.
- Arbutin [periplasm] + Phosphoenolpyruvate [cytosol] => Arbutin 6-phosphate [cytosol] + Pyruvate [cytosol]. Arbutin transport via PEP:Pyr PTS (periplasm), encoded by (FDLLJNEI_04017 and FDLLJNEI_04018) or (FDLLJNEI_04017 and FDLLJNEI_04018 and FDLLJNEI_04049) or (FDLLJNEI_04017 and FDLLJNEI_04018 and FDLLJNEI_04050).
- L-Ascorbate [periplasm] + Phosphoenolpyruvate [cytosol] => L-ascorbate-6-phosphate [cytosol] + Pyruvate [cytosol]. L-ascorbate transport via PEP:Pyr PTS (periplasm), encoded by (FDLLJNEI_03649 and FDLLJNEI_03650 and FDLLJNEI_04017 and FDLLJNEI_04018) or (FDLLJNEI_03648 and FDLLJNEI_03649 and FDLLJNEI_03650 and FDLLJNEI_04017 and FDLLJNEI_04018).
- Cellobiose [extracellular space] + Phosphoenolpyruvate [cytosol] => 6-Phospho-beta-D-glucosyl-(1,4)-D-glucose [cytosol] + Pyruvate [cytosol]. Cellobiose transport via PEPPyr PTS, encoded by FDLLJNEI_04302 or (FDLLJNEI_04302 and FDLLJNEI_04759) or (FDLLJNEI_02151 and FDLLJNEI_03701 and FDLLJNEI_04302) or (FDLLJNEI_02151 and FDLLJNEI_04302 and FDLLJNEI_04759) or (FDLLJNEI_04017 and FDLLJNEI_04018 and FDLLJNEI_04049) or (FDLLJNEI_00659 and FDLLJNEI_00660 and FDLLJNEI_00661 and FDLLJNEI_04017 and FDLLJNEI_04018).
- N,N'-diacetylchitobiose [periplasm] + Phosphoenolpyruvate [cytosol] => Diacetylchitobiose-6-phosphate [cytosol] + Pyruvate [cytosol]. Chitobiose transport via PEP:Pyr PTS (periplasm), encoded by FDLLJNEI_04017 or (FDLLJNEI_00659 and FDLLJNEI_00660 and FDLLJNEI_00661 and FDLLJNEI_04017 and FDLLJNEI_04018).
- D-Fructose [periplasm] + Phosphoenolpyruvate [cytosol] => D-Fructose 6-phosphate [cytosol] + Pyruvate [cytosol]. Fructose transport via PEP:Pyr PTS (f6p generating) (periplasm), encoded by (FDLLJNEI_03566 and FDLLJNEI_04018) or (FDLLJNEI_02785 and FDLLJNEI_02786 and FDLLJNEI_02787 and FDLLJNEI_04017 and FDLLJNEI_04018).
- D-Fructose [periplasm] + Phosphoenolpyruvate [cytosol] => D-Fructose 1-phosphate [cytosol] + Pyruvate [cytosol]. D-fructose transport via PEP:Pyr PTS (periplasm), encoded by (FDLLJNEI_01758 and FDLLJNEI_04237) or (FDLLJNEI_02362 and FDLLJNEI_02499 and FDLLJNEI_04018) or (FDLLJNEI_03186 and FDLLJNEI_03188 and FDLLJNEI_04017 and FDLLJNEI_04018).
- Galactitol [periplasm] + Phosphoenolpyruvate [cytosol] => Galactitol 1-phosphate [cytosol] + Pyruvate [cytosol]. Galactitol transport via PEP:Pyr PTS (periplasm), encoded by (FDLLJNEI_02082 and FDLLJNEI_04017 and FDLLJNEI_04018) or (FDLLJNEI_02082 and FDLLJNEI_02083 and FDLLJNEI_04017 and FDLLJNEI_04018) or (FDLLJNEI_02081 and FDLLJNEI_02082 and FDLLJNEI_02083 and FDLLJNEI_04017 and FDLLJNEI_04018).
- D-Glucosamine [periplasm] + Phosphoenolpyruvate [cytosol] => D-Glucosamine 6-phosphate [cytosol] + Pyruvate [cytosol]. D-glucosamine transport via PEP:Pyr PTS (periplasm), encoded by (FDLLJNEI_03566 and FDLLJNEI_04018) or (FDLLJNEI_02785 and FDLLJNEI_02786 and FDLLJNEI_02787 and FDLLJNEI_04017 and FDLLJNEI_04018).
- D-Glucose [periplasm] + Phosphoenolpyruvate [cytosol] => D-Glucose 6-phosphate [cytosol] + Pyruvate [cytosol]. D-glucose transport via PEP:Pyr PTS (periplasm), encoded by (FDLLJNEI_03566 and FDLLJNEI_04018) or (FDLLJNEI_04016 and FDLLJNEI_04018) or (FDLLJNEI_00490 and FDLLJNEI_04016 and FDLLJNEI_04018) or (FDLLJNEI_04016 and FDLLJNEI_04017 and FDLLJNEI_04018) or (FDLLJNEI_00490 and FDLLJNEI_04016 and FDLLJNEI_04017 and FDLLJNEI_04018) or (FDLLJNEI_00919 and FDLLJNEI_04016 and FDLLJNEI_04017 and FDLLJNEI_04018) or (FDLLJNEI_02785 and FDLLJNEI_02786 and FDLLJNEI_02787 and FDLLJNEI_04017 and FDLLJNEI_04018).
- Maltose [periplasm] + Phosphoenolpyruvate [cytosol] => Maltose 6'-phosphate [cytosol] + Pyruvate [cytosol]. Maltose transport via PEP:Pyr PTS (periplasm), encoded by (FDLLJNEI_04016 and FDLLJNEI_04018) or (FDLLJNEI_04016 and FDLLJNEI_04017 and FDLLJNEI_04018) or (FDLLJNEI_00919 and FDLLJNEI_04016 and FDLLJNEI_04017 and FDLLJNEI_04018).
- 2(alpha-D-Mannosyl)-D-glycerate [periplasm] + Phosphoenolpyruvate [cytosol] => 2(alpha-D-Mannosyl-6-phosphate)-D-glycerate [cytosol] + Pyruvate [cytosol]. 2-O-alpha-mannosyl-D-glycerate transport via PEP:Pyr PTS (periplasm), encoded by FDLLJNEI_00059 and FDLLJNEI_04017 and FDLLJNEI_04018.
- D-Mannose [periplasm] + Phosphoenolpyruvate [cytosol] => D-Mannose 6-phosphate [cytosol] + Pyruvate [cytosol]. D-mannose transport via PEP:Pyr PTS (periplasm), encoded by (FDLLJNEI_03566 and FDLLJNEI_04018) or (FDLLJNEI_02785 and FDLLJNEI_02786 and FDLLJNEI_02787 and FDLLJNEI_04017 and FDLLJNEI_04018).
- D-Mannitol [periplasm] + Phosphoenolpyruvate [cytosol] => D-Mannitol 1-phosphate [cytosol] + Pyruvate [cytosol]. Mannitol transport via PEP:Pyr PTS (periplasm), encoded by (FDLLJNEI_02358 and FDLLJNEI_04018) or (FDLLJNEI_02438 and FDLLJNEI_04017 and FDLLJNEI_04018) or (FDLLJNEI_01855 and FDLLJNEI_01856 and FDLLJNEI_04017 and FDLLJNEI_04018) or (FDLLJNEI_04017 and FDLLJNEI_04018 and FDLLJNEI_04036 and FDLLJNEI_04037 and FDLLJNEI_04038).
- Phosphoenolpyruvate [cytosol] + D-Sorbitol [periplasm] => Pyruvate [cytosol] + D-Sorbitol 6-phosphate [cytosol]. D-sorbitol transport via PEP:Pyr PTS (periplasm), encoded by FDLLJNEI_04017 and FDLLJNEI_04018 and FDLLJNEI_04036 and FDLLJNEI_04037 and FDLLJNEI_04038.
- Phosphoenolpyruvate [cytosol] + Sucrose [periplasm] => Pyruvate [cytosol] + Sucrose 6-phosphate [cytosol]. Sucrose transport via PEP:Pyr  (periplasm), encoded by FDLLJNEI_04016 and FDLLJNEI_04017 and FDLLJNEI_04018.
- Phosphoenolpyruvate [cytosol] + D-Tagatose [periplasm] => Pyruvate [cytosol] + D-Tagatose-1-phosphate [cytosol]. D Tagatose transport via PEPPyr PTS periplasm, encoded by FDLLJNEI_04017.
- Phosphoenolpyruvate [cytosol] + Trehalose [periplasm] => Pyruvate [cytosol] + Alpha,alpha'-Trehalose 6-phosphate [cytosol]. Trehalose transport via PEP:Pyr PTS (periplasm) (EC 2.7.1.69), encoded by FDLLJNEI_02571 or (FDLLJNEI_04016 and FDLLJNEI_04018) or (FDLLJNEI_04016 and FDLLJNEI_04017 and FDLLJNEI_04018) or (FDLLJNEI_03720 and FDLLJNEI_04016 and FDLLJNEI_04017 and FDLLJNEI_04018).
- ATP [cytosol] + H2O [cytosol] + Phosphatidylglycerol (didodecanoyl, n-C12:0) [cytosol] => ADP [cytosol] + H+ [cytosol] + Phosphatidylglycerol (didodecanoyl, n-C12:0) [periplasm] + Phosphate [cytosol]. Phosphatidylglycerol transport via ABC system (n-C12:0, periplasm), encoded by FDLLJNEI_00315 or FDLLJNEI_01525.
- ATP [cytosol] + H2O [cytosol] + Phosphatidylglycerol (ditetradecanoyl, n-C14:0) [cytosol] => ADP [cytosol] + H+ [cytosol] + Phosphatidylglycerol (ditetradecanoyl, n-C14:0) [periplasm] + Phosphate [cytosol]. Phosphatidylglycerol transport via ABC system (n-C14:0, periplasm), encoded by FDLLJNEI_00315 or FDLLJNEI_01525.
- ATP [cytosol] + H2O [cytosol] + Phosphatidylglycerol (ditetradec-7-enoyl, n-C14:1) [cytosol] => ADP [cytosol] + H+ [cytosol] + Phosphatidylglycerol (ditetradec-7-enoyl, n-C14:1) [periplasm] + Phosphate [cytosol]. Phosphatidylglycerol transport via ABC system (n-C14:1, periplasm), encoded by FDLLJNEI_00315 or FDLLJNEI_01525.
- ATP [cytosol] + H2O [cytosol] + Phosphatidylglycerol (dihexadecanoyl, n-C16:0) [cytosol] => ADP [cytosol] + H+ [cytosol] + Phosphatidylglycerol (dihexadecanoyl, n-C16:0) [periplasm] + Phosphate [cytosol]. Phosphatidylglycerol transport via ABC system (n-C16:0, periplasm), encoded by FDLLJNEI_00315 or FDLLJNEI_01525.
- ATP [cytosol] + H2O [cytosol] + Phosphatidylglycerol (dihexadec-9-enoyl, n-C16:1) [cytosol] => ADP [cytosol] + H+ [cytosol] + Phosphatidylglycerol (dihexadec-9-enoyl, n-C16:1) [periplasm] + Phosphate [cytosol]. Phosphatidylglycerol transport via ABC system (n-C16:1, periplasm), encoded by FDLLJNEI_00315 or FDLLJNEI_01525.
- ATP [cytosol] + H2O [cytosol] + Phosphatidylglycerol (dioctadecanoyl, n-C18:0) [cytosol] => ADP [cytosol] + H+ [cytosol] + Phosphatidylglycerol (dioctadecanoyl, n-C18:0) [periplasm] + Phosphate [cytosol]. Phosphatidylglycerol transport via ABC system (n-C18:0, periplasm), encoded by FDLLJNEI_00315 or FDLLJNEI_01525.
- ATP [cytosol] + H2O [cytosol] + Phosphatidylglycerol (dioctadec-11-enoyl, n-C18:1) [cytosol] => ADP [cytosol] + H+ [cytosol] + Phosphatidylglycerol (dioctadec-11-enoyl, n-C18:1) [periplasm] + Phosphate [cytosol]. Phosphatidylglycerol transport via ABC system (n-C18:1, periplasm), encoded by FDLLJNEI_00315 or FDLLJNEI_01525.
- ATP [cytosol] + H2O [cytosol] + Phosphatidylglycerophosphate (didodecanoyl, n-C12:0) [cytosol] => ADP [cytosol] + H+ [cytosol] + Phosphatidylglycerophosphate (didodecanoyl, n-C12:0) [periplasm] + Phosphate [cytosol]. Phosphatidylglycerophosphate transport via ABC system (n-C12:0, periplasm), encoded by FDLLJNEI_00315 or FDLLJNEI_01525.